Pyruvate Metabolism in an organism or community that the file does not name
Subsystem of iJL208 with inactive CHTNDAe (jclachance/iJL208), a genome-scale metabolic model of an organism or community that the file does not name. It holds 3 reactions and 3 genes.

reaction | equation | compartment | EC | gene rule | PMID
ACKr: acetate kinase | Acetate + ATP <=> Acetyl phosphate + ADP | cytosol | 2.7.2.1, 2.7.2.15 | ackA | -
PTAr: phosphotransacetylase | Acetyl-CoA + Phosphate <=> Acetyl phosphate + CoA | cytosol | 2.3.1.8 | Mfl043 | -
LDH_L: L-lactate dehydrogenase | L-Lactate + NAD+ <=> H+ + NADH + Pyruvate | cytosol | 1.1.1.27 | ldh | -